Purine and Pyrimidine Biosynthesis in Bordetella genomosp 13 AU7206
Subsystem of EMBL GEMs Bordetella genomosp 13 AU7206, a genome-scale metabolic model of Bordetella genomosp 13 AU7206. It holds 23 reactions and 23 genes.
The model file names no subsystems; reactions are grouped by the subsystem or pathway that their identifiers have in BiGG, VMH, KEGG or MetaCyc, so a group may be only a fragment of its pathway.

reaction | equation | compartment | EC | gene rule | PMID
ADSS: Adenylosuccinate synthase | L-Aspartate + GTP + IMP => N6-(1,2-Dicarboxyethyl)-AMP + GDP + 2 H+ + Phosphate | cytosol | 6.3.4.4 | WP_086078466.1 | -
ADSL1r: Adenylsuccinate lyase | N6-(1,2-Dicarboxyethyl)-AMP <=> AMP + Fumarate | cytosol | 4.3.2.2 | WP_086079339.1 | -
ADSL2r: Adenylosuccinate lyase | (S)-2-[5-Amino-1-(5-phospho-D-ribosyl)imidazole-4-carboxamido]succinate <=> 5-Amino-1-(5-Phospho-D-ribosyl)imidazole-4-carboxamide + Fumarate | cytosol | 4.3.2.2 | WP_086079339.1 | -
AICART: Phosphoribosylaminoimidazolecarboxamide formyltransferase | 10-Formyltetrahydrofolate + 5-Amino-1-(5-Phospho-D-ribosyl)imidazole-4-carboxamide <=> 5-Formamido-1-(5-phospho-D-ribosyl)imidazole-4-carboxamide + 5,6,7,8-Tetrahydrofolate | cytosol | 2.1.2.3 | WP_086079930.1 | -
IMPC: IMP cyclohydrolase | H2O + IMP <=> 5-Formamido-1-(5-phospho-D-ribosyl)imidazole-4-carboxamide | cytosol | 3.5.4.10 | WP_086079930.1 | -
GARFT: Phosphoribosylglycinamide formyltransferase | 10-Formyltetrahydrofolate + N1-(5-Phospho-D-ribosyl)glycinamide <=> N2-Formyl-N1-(5-phospho-D-ribosyl)glycinamide + H+ + 5,6,7,8-Tetrahydrofolate | cytosol | 2.1.2.2 | WP_086078379.1 | -
PRFGS: Phosphoribosylformylglycinamidine synthase | ATP + N2-Formyl-N1-(5-phospho-D-ribosyl)glycinamide + L-Glutamine + H2O => ADP + 2-(Formamido)-N1-(5-phospho-D-ribosyl)acetamidine + L-Glutamate + H+ + Phosphate | cytosol | 6.3.5.3 | WP_086081011.1 | -
PRAIS: Phosphoribosylaminoimidazole synthase | ATP + 2-(Formamido)-N1-(5-phospho-D-ribosyl)acetamidine => ADP + 5-amino-1-(5-phospho-D-ribosyl)imidazole + 2 H+ + Phosphate | cytosol | 6.3.3.1 | WP_086080002.1 | -
ASPCT: Aspartate carbamoyltransferase | L-Aspartate + Carbamoyl phosphate => N-Carbamoyl-L-aspartate + H+ + Phosphate | cytosol | 2.1.3.2 | WP_086078453.1 | -
DHORTS: Dihydroorotase | (S)-Dihydroorotate + H2O <=> N-Carbamoyl-L-aspartate + H+ | cytosol | 3.5.2.3 | WP_033470473.1 or WP_086077868.1 or WP_086079268.1 or WP_086079438.1 | -
CTPS2: CTP synthase (glutamine) | ATP + L-Glutamine + H2O + UTP => ADP + CTP + L-Glutamate + 2 H+ + Phosphate | cytosol | 6.3.4.2 | WP_086079588.1 | -
DHORD2: Dihydoorotic acid dehydrogenase (quinone8) | (S)-Dihydroorotate + Ubiquinone-8 => Orotate + Ubiquinol-8 | cytosol | - | WP_086079909.1 | -
ORPT: Orotate phosphoribosyltransferase | Orotidine 5'-phosphate + Diphosphate <=> Orotate + 5-Phospho-alpha-D-ribose 1-diphosphate | cytosol | 2.4.2.10 | WP_086077160.1 | -
GLUPRT: Glutamine phosphoribosyldiphosphate amidotransferase | L-Glutamine + H2O + 5-Phospho-alpha-D-ribose 1-diphosphate => L-Glutamate + Diphosphate + 5-Phospho-beta-D-ribosylamine | cytosol | 2.4.2.14 | WP_086078046.1 | -
PRAGSr: Phosphoribosylglycinamide synthase | ATP + Glycine + 5-Phospho-beta-D-ribosylamine <=> ADP + N1-(5-Phospho-D-ribosyl)glycinamide + H+ + Phosphate | cytosol | 6.3.4.13 | WP_086079412.1 | -
GART: GAR transformylase-T | ATP + Formate + N1-(5-Phospho-D-ribosyl)glycinamide => ADP + N2-Formyl-N1-(5-phospho-D-ribosyl)glycinamide + H+ + Phosphate | cytosol | 2.1.2.- | WP_086077193.1 | -
DHORD5: Dihydroorotic acid (menaquinone-8) | (S)-Dihydroorotate + Menaquinone 8 => Menaquinol 8 + Orotate | cytosol | - | WP_086079909.1 | -
DHORDi: Dihydoorotic acid dehydrogenase  irreversible | (S)-Dihydroorotate + O2 => Hydrogen peroxide + Orotate | cytosol | 1.3.99.11 | WP_086079909.1 | -
IMPD: IMP dehydrogenase | H2O + IMP + NAD+ => H+ + NADH + Xanthosine 5'-phosphate | cytosol | 1.1.1.205 | WP_086078292.1 or WP_086078421.1 | -
GMPS: GMP synthase | ATP + Ammonium + Xanthosine 5'-phosphate => AMP + GMP + 2 H+ + Diphosphate | cytosol | 6.3.5.2 | WP_086080988.1 | -
GMPS2: GMP synthase | ATP + L-Glutamine + H2O + Xanthosine 5'-phosphate => AMP + L-Glutamate + GMP + 2 H+ + Diphosphate | cytosol | 6.3.5.2 | WP_086078291.1 or WP_086080988.1 | -
OMPDC: Orotidine-5'-phosphate decarboxylase | H+ + Orotidine 5'-phosphate => CO2 + UMP | cytosol | 4.1.1.23 | WP_086077517.1 | -
PRASCSi: Phosphoribosylaminoimidazolesuccinocarboxamide synthase | 5-amino-1-(5-phospho-D-ribosyl)imidazole-4-carboxylate + L-Aspartate + ATP => (S)-2-[5-Amino-1-(5-phospho-D-ribosyl)imidazole-4-carboxamido]succinate + ADP + H+ + Phosphate | cytosol | 6.3.2.6 | WP_086079100.1 | -

Genes: WP_086079339.1, WP_086078466.1, WP_086079930.1, WP_086078453.1, WP_086079588.1, WP_086079909.1, WP_033470473.1, WP_086077868.1, WP_086079268.1, WP_086079438.1, WP_086078379.1, WP_086077193.1, WP_086078046.1, WP_086080988.1, WP_086078291.1, WP_086078292.1, WP_086078421.1, WP_086077517.1, WP_086077160.1, WP_086079412.1, WP_086080002.1, WP_086079100.1, WP_086081011.1